Thiamine metabolism in an organism or community that the file does not name
Subsystem of iAB965 (AJBones/PhD-Models), a genome-scale metabolic model of an organism or community that the file does not name. It holds 8 reactions and 8 genes.

- ATP + Thiamin -> AMP + H+ + Thiamine diphosphate in the cytoplasm. thiamine diphosphokinase (EC 2.7.6.2), encoded by gp_Cbei___ONE____ONE____FIVE____FOUR__.
- H2O + Thiamine diphosphate -> H+ + Phosphate + Thiamin monophosphate in the cytoplasm. Thiamin diphosphate phosphohydrolase (EC 3.6.1, 3.6.1.-, 3.6.1.15), encoded by gp_Cbei___ZERO____THREE____FIVE____SIX__.
- ATP + Thiamin monophosphate -> ADP + Thiamine diphosphate in the cytoplasm. thiamine-monophosphate kinase (EC 2.7.4.16), encoded by gp_Cbei___ZERO____THREE____FIVE____FIVE__.
- H2O + Thiamin -> 4-Amino-5-hydroxymethyl-2-methylpyrimidine + 4-Methyl-5-(2-hydroxyethyl)-thiazole + H+ in the cytoplasm. Thiamin hydrolase (EC 3.5.99.2), encoded by gp_Cbei___TWO____ZERO____EIGHT____EIGHT__.
- 4-Amino-5-hydroxymethyl-2-methylpyrimidine + ATP -> 4-Amino-2-methyl-5-phosphomethylpyrimidine + ADP + H+ in the cytoplasm. ATP:4-amino-5-hydroxymethyl-2-methylpyrimidine 5-phosphotransferase (EC 2.7.1.49), encoded by gp_Cbei___FOUR____FOUR____NINE____ZERO__.
- 4-Amino-2-methyl-5-phosphomethylpyrimidine + ATP -> 2-Methyl-4-amino-5-hydroxymethylpyrimidine diphosphate + ADP in the cytoplasm. ATP:4-amino-2-methyl-5-phosphomethylpyrimidine phosphotransferase (EC 2.7.4.7), encoded by gp_Cbei___FOUR____FOUR____NINE____ZERO__.
- 2-Methyl-4-amino-5-hydroxymethylpyrimidine diphosphate + 4-Methyl-5-(2-phosphoethyl)-thiazole + H+ -> Diphosphate + Thiamin monophosphate in the cytoplasm. 2-Methyl-4-amino-5-hydroxymethylpyrimidine-diphosphate:4-methyl-5- (EC 2.5.1.3), encoded by gp_Cbei___ZERO____SIX____FOUR____EIGHT__ or gp_Cbei___FOUR____FOUR____EIGHT____SEVEN__.
- 4-Methyl-5-(2-hydroxyethyl)-thiazole + ATP -> 4-Methyl-5-(2-phosphoethyl)-thiazole + ADP + H+ in the cytoplasm. ATP:4-methyl-5-(2-hydroxyethyl)-thiazole 2-phosphotransferase (EC 2.7.1.50), encoded by gp_Cbei___FOUR____FOUR____EIGHT____EIGHT__.